# Citrate cycle (TCA cycle) - Methanonatronarchaeum sp. AMET6-2
KEGG pathway meam00020
Organism: Methanonatronarchaeum sp. AMET6-2 (Prokaryotes > Archaea > Methanobacteriota > Methanonatronarchaeum)
Genes are placed on KEGG's reference pathway by orthology. The organism may not use every step.
Class: Metabolism > Carbohydrate metabolism

[Citrate cycle, first carbon oxidation, oxaloacetate => 2-oxoglutarate (module M00010, partly present)]
1) Oxaloacetate + Acetyl-CoA <=> Citrate. Citrate + CoA <=> Acetyl-CoA + H2O + Oxaloacetate (R00351, EC 2.3.3.3). Catalysed by citrate (Re)-synthase: MU439_04765.
2) Citrate <=> Isocitrate. Reaction R01325 then R01900 or R01324. No gene is listed for this step.
3) Isocitrate <=> 2-Oxoglutarate. Isocitrate + NAD+ <=> 2-Oxoglutarate + CO2 + NADH + H+ (R00709, EC 1.1.1.41). Catalysed by isocitrate dehydrogenase (NAD+): MU439_04780.

[Further reactions]
2-Oxoglutarate <=> Succinyl-CoA. 2 Reduced ferredoxin + Succinyl-CoA + CO2 + 2 H+ <=> 2 Oxidized ferredoxin + 2-Oxoglutarate + CoA (R01197, EC 1.2.7.11, 1.2.7.3). Catalysed by 2-oxoglutarate/2-oxoacid ferredoxin oxidoreductase subunit alpha: MU439_03850; 2-oxoglutarate/2-oxoacid ferredoxin oxidoreductase subunit beta: MU439_03855.
Fumarate <=> (S)-Malate. (S)-Malate <=> Fumarate + H2O (R01082, EC 4.2.1.2). Catalysed by fumarate hydratase subunit alpha: MU439_01285; fumarate hydratase subunit beta: MU439_01290.
(S)-Malate <=> Oxaloacetate. (S)-Malate + NAD+ <=> Oxaloacetate + NADH + H+ (R00342, EC 1.1.1.37). Catalysed by malate dehydrogenase: MU439_03335.
Pyruvate <=> Acetyl-CoA. 2 Reduced ferredoxin + Acetyl-CoA + CO2 + 2 H+ <=> 2 Oxidized ferredoxin + Pyruvate + CoA (R01196, EC 1.2.7.1, 1.2.7.11). Catalysed by pyruvate ferredoxin oxidoreductase alpha subunit: porA (MU439_05230); pyruvate ferredoxin oxidoreductase beta subunit: MU439_05225; pyruvate ferredoxin oxidoreductase delta subunit: MU439_05235; pyruvate ferredoxin oxidoreductase gamma subunit: MU439_05240; 2-oxoglutarate/2-oxoacid ferredoxin oxidoreductase subunit alpha: MU439_03850; 2-oxoglutarate/2-oxoacid ferredoxin oxidoreductase subunit beta: MU439_03855.

[Modules complete in this genome]
Pyruvate oxidation, pyruvate => acetyl-CoA (M00307)
